Oxford Tomato Core Model (taritkonuntakiet/dphil-fba-models): oxidative ethanol degradation I
Organism: an organism or community that the file does not name
3 reactions.

1. ALCOHOL-DEHYDROG-RXN:NIL, EC 1.1.1.1
   NAD + Ethanol <=> H+ + Acetaldehyde + NADH  (cytoplasm)

2. RXN66-3:NIL, EC 1.2.1.3
   NAD + H2O + Acetaldehyde => 2 H+ + Acetate + NADH  (cytoplasm)

3. RXN66-3:NIL, EC 1.2.1.3
   NAD + H2O + Acetaldehyde => 2 H+ + NADH + Acetate  (mitochondrion)